Transport in an organism or community that the file does not name (part 1 of 3)
Subsystem of S55_minglc_871_04-11-2021 (andreas-wagner-uzh/community-assembly-2022), a genome-scale metabolic model of an organism or community that the file does not name. It holds 775 reactions.
The model file names no subsystems; reactions are grouped by the subsystem or pathway that their identifiers have in BiGG, VMH, KEGG or MetaCyc, so a group may be only a fragment of its pathway.

1. ijo1366_T_ECOLI_1392_14GLUCANtexi
   14glucan [extracellular space] → 14glucan [periplasm]

2. ijo1366_T_ECOLI_1393_14GLUCANabcpp
   14glucan [periplasm] + H2O [cytosol] + ATP [cytosol] → 14glucan [cytosol] + ADP [cytosol] + Phosphate [cytosol] + H+ [cytosol]

3. ijo1366_T_ECOLI_2034_SULFACtex
   sulfac [extracellular space] ⇌ sulfac [periplasm]

4. ijo1366_T_ECOLI_1633_SULFACabcpp
   H2O [cytosol] + ATP [cytosol] + sulfac [periplasm] → ADP [cytosol] + Phosphate [cytosol] + H+ [cytosol] + Sulfoacetate [cytosol]

5. ECOLI_1464_ACOLIPAtex_nottransport
   acolipa [periplasm] → acolipa [extracellular space]

6. ijo1366_T_ECOLI_1935_MALDtex
   D-Malate [extracellular space] ⇌ D-Malate [periplasm]

7. ijo1366_T_ECOLI_1367_MALDt2_2pp
   2 H+ [periplasm] + D-Malate [periplasm] → 2 H+ [cytosol] + mal-D [cytosol]

8. ijo1366_T_ECOLI_1818_GLYCAtex
   Glycerate [extracellular space] ⇌ Glycerate [periplasm]

9. ijo1366_T_ECOLI_1819_GLYCAt2rpp
   H+ [periplasm] + Glycerate [periplasm] ⇌ H+ [cytosol] + glyc-R [cytosol]

10. ijo1366_T_ECOLI_1544_CTBTabcpp
   H2O [cytosol] + ATP [cytosol] + 4-(Trimethylammonio)but-2-enoate [periplasm] → ADP [cytosol] + Phosphate [cytosol] + H+ [cytosol] + 4-(Trimethylammonio)but-2-enoate [cytosol]

11. ijo1366_T_ECOLI_1677_CTBTt2rpp
   H+ [periplasm] + 4-(Trimethylammonio)but-2-enoate [periplasm] ⇌ H+ [cytosol] + 4-(Trimethylammonio)but-2-enoate [cytosol]

12. ijo1366_T_ECOLI_1603_PA181abcpp
   H2O [cytosol] + ATP [cytosol] + 1,2-dioctadec-11-enoyl-sn-glycerol 3-phosphate [cytosol] → ADP [cytosol] + Phosphate [cytosol] + H+ [cytosol] + pa181 [periplasm]

13. ijo1366_T_ECOLI_1693_DAMPtex
   dAMP [extracellular space] ⇌ dAMP [periplasm]

14. ijo1366_T_ECOLI_1997_ORNtex
   2,5-Diaminopentanoate [extracellular space] ⇌ 2,5-Diaminopentanoate [periplasm]

15. ijo1366_T_ECOLI_1596_ORNabcpp
   H2O [cytosol] + ATP [cytosol] + 2,5-Diaminopentanoate [periplasm] → ADP [cytosol] + Phosphate [cytosol] + H+ [cytosol] + orn [cytosol]

16. ijo1366_T_ECOLI_1996_PTRCORNt7pp
   ptrc [periplasm] + orn [cytosol] ⇌ Putrescine [cytosol] + 2,5-Diaminopentanoate [periplasm]

17. ijo1366_T_ECOLI_1510_ARGORNt7pp
   arg-L [periplasm] + orn [cytosol] ⇌ L-Arginine [cytosol] + 2,5-Diaminopentanoate [periplasm]

18. ijo1366_T_ECOLI_1507_ARGt3pp
   L-Arginine [cytosol] + H+ [periplasm] → arg-L [periplasm] + H+ [cytosol]

19. ijo1366_T_ECOLI_1508_ARGtex
   arg-L [extracellular space] ⇌ arg-L [periplasm]

20. ijo1366_T_ECOLI_1509_ARGabcpp
   H2O [cytosol] + ATP [cytosol] + arg-L [periplasm] → ADP [cytosol] + Phosphate [cytosol] + L-Arginine [cytosol] + H+ [cytosol]

21. ijo1366_T_ECOLI_1476_ARGAGMt7pp
   arg-L [periplasm] + agm [cytosol] ⇌ L-Arginine [cytosol] + agm [periplasm]

22. ijo1366_T_ECOLI_1477_AGMtex
   agm [extracellular space] ⇌ agm [periplasm]

23. ijo1366_T_ECOLI_1763_FUMtex
   Fumarate [extracellular space] ⇌ Fumarate [periplasm]

24. ijo1366_T_ECOLI_1764_FUMt2_2pp
   2 H+ [periplasm] + Fumarate [periplasm] → 2 H+ [cytosol] + fum [cytosol]

25. T_ECOLI_1766_SUCFUMtpp
   Succinate [cytosol] + Fumarate [periplasm] ⇌ succ [periplasm] + fum [cytosol]

26. ijo1366_T_ECOLI_2032_SUCCtex
   Succinate [extracellular space] ⇌ succ [periplasm]

27. ijo1366_T_ECOLI_1373_SUCCt2_2pp
   succ [periplasm] + 2 H+ [periplasm] → Succinate [cytosol] + 2 H+ [cytosol]

28. ijo1366_T_ECOLI_2031_TARTRt7pp
   Succinate [cytosol] + tartr-L [periplasm] ⇌ succ [periplasm] + tartr-L [cytosol]

29. ijo1366_T_ECOLI_1377_SUCCt2_3pp
   succ [periplasm] + 3 H+ [periplasm] → Succinate [cytosol] + 3 H+ [cytosol]

30. ijo1366_T_ECOLI_1879_SUCCt3pp
   Succinate [cytosol] + H+ [periplasm] → succ [periplasm] + H+ [cytosol]

31. ijo1366_T_ECOLI_1658_CITt7pp
   Succinate [cytosol] + cit [periplasm] → succ [periplasm] + Citrate [cytosol]

32. Citrate transport out via proton antiport (periplasm) (ijo1366_CITt3pp)
   H+ [periplasm] + Citrate [cytosol] → H+ [cytosol] + cit [periplasm]

33. ijo1366_T_ECOLI_1657_CITtex
   cit [extracellular space] ⇌ cit [periplasm]

34. ijo1366_T_ECOLI_1765_FUMt2_3pp
   3 H+ [periplasm] + Fumarate [periplasm] → 3 H+ [cytosol] + fum [cytosol]

35. ijo1366_T_ECOLI_1940_MALTPTtexi
   maltpt [extracellular space] → maltpt [periplasm]

36. ijo1366_T_ECOLI_1584_MALTPTabcpp
   H2O [cytosol] + ATP [cytosol] + maltpt [periplasm] → ADP [cytosol] + Phosphate [cytosol] + H+ [cytosol] + Maltopentaose [cytosol]

37. ijo1366_T_ECOLI_1410_2AGPE181tipp
   2agpe181 [periplasm] → 2-Acyl-sn-glycero-3-phosphoethanolamine (n-C18:1) [cytosol]

38. ijo1366_T_ECOLI_1426_2AGPA160tipp
   2hdecg3p [periplasm] → 2-hexadecanoyl-sn-glycerol 3-phosphate [cytosol]

39. ijo1366_T_ECOLI_2022_SBTtex
   Sorbitol [extracellular space] ⇌ Sorbitol [periplasm]

40. ijo1366_T_ECOLI_2001_SBTptspp
   Phosphoenolpyruvate [cytosol] + Sorbitol [periplasm] → Pyruvate [cytosol] + sbt6p [cytosol]

41. ijo1366_T_ECOLI_1874_PYRt2rpp
   pyr [periplasm] + H+ [periplasm] ⇌ Pyruvate [cytosol] + H+ [cytosol]

42. ijo1366_T_ECOLI_2009_PPALtpp
   Propanal [cytosol] ⇌ Propanal [periplasm]

43. ijo1366_T_ECOLI_2010_PPALtex
   ppal [extracellular space] ⇌ Propanal [periplasm]

44. ijo1366_T_ECOLI_2014_PROGLYtex
   progly [extracellular space] ⇌ progly [periplasm]

45. ijo1366_T_ECOLI_1628_PROGLYabcpp
   H2O [cytosol] + ATP [cytosol] + progly [periplasm] → ADP [cytosol] + Phosphate [cytosol] + H+ [cytosol] + L-Prolinylglycine [cytosol]

46. ijo1366_T_ECOLI_1737_FE3DCITtonex
   H+ [periplasm] + fe3dcit [extracellular space] → H+ [cytosol] + fe3dcit [periplasm]

47. ijo1366_T_ECOLI_1553_FE3DCITabcpp
   H2O [cytosol] + ATP [cytosol] + fe3dcit [periplasm] → ADP [cytosol] + Phosphate [cytosol] + H+ [cytosol] + 2 Citrate [cytosol] + fe3 [cytosol]

48. ijo1366_T_ECOLI_2064_UREAtex
   urea [extracellular space] ⇌ urea [periplasm]

49. ijo1366_T_ECOLI_2065_UREAtpp
   urea [periplasm] ⇌ urea [cytosol]

50. ijo1366_T_ECOLI_1998_OROTtex
   orot [extracellular space] ⇌ orot [periplasm]

51. ijo1366_T_ECOLI_1372_OROTt2_2pp
   2 H+ [periplasm] + orot [periplasm] → 2 H+ [cytosol] + orot [cytosol]

52. ijo1366_T_ECOLI_1460_ACMUMtex
   acmum [extracellular space] → acmum [periplasm]

53. ijo1366_T_ECOLI_1461_ACMUMptspp
   Phosphoenolpyruvate [cytosol] + acmum [periplasm] → Pyruvate [cytosol] + N-acetylmuramate 6-phosphate [cytosol]

54. ijo1366_T_ECOLI_1929_LCTStex
   lcts [extracellular space] ⇌ LACT [periplasm]

55. ijo1366_T_ECOLI_1853_LCTStpp
   H+ [periplasm] + LACT [periplasm] ⇌ H+ [cytosol] + LACT [cytosol]

56. ijo1366_T_ECOLI_1852_LCTSt3ipp
   H+ [periplasm] + LACT [cytosol] → H+ [cytosol] + LACT [periplasm]

57. ijo1366_T_ECOLI_1903_H2St1pp
   H2S [cytosol] → h2s [periplasm]

58. ijo1366_T_ECOLI_1904_H2Stex
   h2s [extracellular space] ⇌ h2s [periplasm]

59. ijo1366_T_ECOLI_1957_MMETtex
   mmet [extracellular space] ⇌ mmet [periplasm]

60. ijo1366_T_ECOLI_1860_MMETt2pp
   H+ [periplasm] + mmet [periplasm] → H+ [cytosol] + mmet [cytosol]

61. ijo1366_T_ECOLI_1947_MANGLYCtex
   manglyc [extracellular space] ⇌ manglyc [periplasm]

62. ijo1366_T_ECOLI_1948_MANGLYCptspp
   Phosphoenolpyruvate [cytosol] + manglyc [periplasm] → Pyruvate [cytosol] + 2(alpha-D-Mannosyl-6-phosphate)-D-glycerate [cytosol]

63. ijo1366_T_ECOLI_1761_FUCtex
   fuc-L [extracellular space] ⇌ fuc-L [periplasm]

64. ijo1366_T_ECOLI_1762_FUCtpp
   H+ [periplasm] + fuc-L [periplasm] ⇌ H+ [cytosol] + fuc-L [cytosol]

65. ijo1366_T_ECOLI_1800_GLCNtex
   glcn [extracellular space] ⇌ glcn [periplasm]

66. ijo1366_T_ECOLI_1801_GLCNt2rpp
   H+ [periplasm] + glcn [periplasm] ⇌ H+ [cytosol] + glcn [cytosol]

67. ijo1366_T_ECOLI_2033_SUCRtex
   sucr [extracellular space] ⇌ sucr [periplasm]

68. ijo1366_T_ECOLI_2002_SUCptspp
   Phosphoenolpyruvate [cytosol] + sucr [periplasm] → Pyruvate [cytosol] + suc6p [cytosol]

69. ijo1366_T_ECOLI_1543_CRNabcpp
   H2O [cytosol] + ATP [cytosol] + crn [periplasm] → ADP [cytosol] + Phosphate [cytosol] + H+ [cytosol] + crn [cytosol]

70. ijo1366_T_ECOLI_1674_CRNt2rpp
   H+ [periplasm] + crn [periplasm] ⇌ H+ [cytosol] + crn [cytosol]

71. ijo1366_T_ECOLI_2007_PNTOtex
   pnto-R [extracellular space] ⇌ pnto-R [periplasm]

72. ijo1366_T_ECOLI_1969_PNTOt4pp
   pnto-R [periplasm] + na1 [periplasm] → pnto-R [cytosol] + na1 [cytosol]

73. ijo1366_T_ECOLI_1864_NAt3pp
   H+ [periplasm] + na1 [cytosol] → H+ [cytosol] + na1 [periplasm]

74. ijo1366_T_ECOLI_1813_GLYt4pp
   gly [periplasm] + na1 [periplasm] → Glycine [cytosol] + na1 [cytosol]

75. ijo1366_GLYt2pp_copy2
   gly [periplasm] + H+ [periplasm] ⇌ Glycine [cytosol] + H+ [cytosol]

76. ijo1366_T_ECOLI_1369_NAt3_2pp
   2 H+ [periplasm] + na1 [cytosol] → 2 H+ [cytosol] + na1 [periplasm]

77. ijo1366_T_ECOLI_1810_GLUt4pp
   glu-L [periplasm] + na1 [periplasm] → L-Glutamate [cytosol] + na1 [cytosol]

78. ijo1366_T_ECOLI_1809_GLUt2rpp
   glu-L [periplasm] + H+ [periplasm] ⇌ L-Glutamate [cytosol] + H+ [cytosol]

79. ijo1366_T_ECOLI_1440_GLUABUTt7pp
   glu-L [periplasm] + 4abut [cytosol] ⇌ L-Glutamate [cytosol] + 4abut [periplasm]

80. ijo1366_T_ECOLI_1442_ABUTt2pp
   H+ [periplasm] + 4abut [periplasm] → H+ [cytosol] + 4abut [cytosol]

81. ijo1366_T_ECOLI_1441_ABUTtex
   4abut [extracellular space] ⇌ 4abut [periplasm]

82. ijo1366_T_ECOLI_1375_NAt3_1p5pp
   3 H+ [periplasm] + 2 na1 [cytosol] → 3 H+ [cytosol] + 2 na1 [periplasm]

83. ijo1366_T_ECOLI_1972_SERt4pp
   ser-L [periplasm] + na1 [periplasm] → L-Serine [cytosol] + na1 [cytosol]

84. ijo1366_T_ECOLI_1877_SERt2rpp
   ser-L [periplasm] + H+ [periplasm] ⇌ L-Serine [cytosol] + H+ [cytosol]

85. ijo1366_T_ECOLI_1647_CAt6pp
   Ca2+ [cytosol] + na1 [periplasm] ⇌ ca2 [periplasm] + na1 [cytosol]

86. ijo1366_T_ECOLI_1648_CA2tex
   ca2 [extracellular space] ⇌ ca2 [periplasm]

87. ijo1366_T_ECOLI_1448_ACt4pp
   ac [periplasm] + na1 [periplasm] → Acetate [cytosol] + na1 [cytosol]

88. ijo1366_T_ECOLI_1447_ACt2rpp
   ac [periplasm] + H+ [periplasm] ⇌ Acetate [cytosol] + H+ [cytosol]

89. ijo1366_T_ECOLI_1827_GLYCLTt4pp
   glyclt [periplasm] + na1 [periplasm] → glyclt [cytosol] + na1 [cytosol]

90. ijo1366_T_ECOLI_1826_GLYCLTt2rpp
   H+ [periplasm] + glyclt [periplasm] ⇌ H+ [cytosol] + glyclt [cytosol]

91. ijo1366_T_ECOLI_1971_PROt4pp
   pro-L [periplasm] + na1 [periplasm] → L-Proline [cytosol] + na1 [cytosol]

92. ijo1366_T_ECOLI_1871_PROt2rpp
   H+ [periplasm] + pro-L [periplasm] ⇌ H+ [cytosol] + L-Proline [cytosol]

93. ijo1366_T_ECOLI_1970_PPAt4pp
   ppa [periplasm] + na1 [periplasm] → ppa [cytosol] + na1 [cytosol]

94. ijo1366_T_ECOLI_1973_THRt4pp
   thr-L [periplasm] + na1 [periplasm] → L-Threonine [cytosol] + na1 [cytosol]

95. ijo1366_T_ECOLI_1880_THRt2pp
   H+ [periplasm] + L-Threonine [cytosol] → H+ [cytosol] + thr-L [periplasm]

96. ijo1366_T_ECOLI_1636_THRabcpp
   H2O [cytosol] + ATP [cytosol] + thr-L [periplasm] → ADP [cytosol] + Phosphate [cytosol] + H+ [cytosol] + L-Threonine [cytosol]

97. ijo1366_T_ECOLI_1881_THRt2rpp
   H+ [periplasm] + thr-L [periplasm] ⇌ H+ [cytosol] + L-Threonine [cytosol]

98. ijo1366_T_ECOLI_2039_THRtex
   thr-L [extracellular space] ⇌ thr-L [periplasm]

99. ijo1366_T_ECOLI_1918_INOSTt4pp
   inost [periplasm] + na1 [periplasm] → inost [cytosol] + na1 [cytosol]

100. ijo1366_T_ECOLI_1487_ALAt4pp
   L-Alanine [periplasm] + na1 [periplasm] → L-Alanine [cytosol] + na1 [cytosol]

101. ijo1366_ALAt2pp_copy2
   L-Alanine [periplasm] + H+ [periplasm] ⇌ L-Alanine [cytosol] + H+ [cytosol]

102. ijo1366_T_ECOLI_1806_GLCUR1Ptex
   glcur1p [extracellular space] ⇌ glcur1p [periplasm]

103. ijo1366_T_ECOLI_1785_GALTtex
   galt [extracellular space] ⇌ galt [periplasm]

104. ijo1366_T_ECOLI_1786_GALTptspp
   Phosphoenolpyruvate [cytosol] + galt [periplasm] → Pyruvate [cytosol] + galt1p [cytosol]

105. ijo1366_T_ECOLI_1772_G3PStex
   g3ps [extracellular space] ⇌ g3ps [periplasm]

106. ijo1366_T_ECOLI_1563_G3PSabcpp
   H2O [cytosol] + ATP [cytosol] + g3ps [periplasm] → ADP [cytosol] + Phosphate [cytosol] + H+ [cytosol] + g3ps [cytosol]

107. T_ECOLI_254_DM_4HBA
   4hba [cytosol] → 4hba [extracellular space]

108. ijo1366_T_ECOLI_1615_PG161abcpp
   H2O [cytosol] + ATP [cytosol] + Phosphatidylglycerol (dihexadec-9-enoyl, n-C16:1) [cytosol] → ADP [cytosol] + Phosphate [cytosol] + H+ [cytosol] + pg161 [periplasm]

109. ijo1366_T_ECOLI_1457_ACGAM1Ptex
   acgam1p [extracellular space] ⇌ acgam1p [periplasm]

110. ijo1366_T_ECOLI_2074_Zn2tex
   zn2 [extracellular space] ⇌ Zn2+ [periplasm]

111. ijo1366_T_ECOLI_1642_ZNabcpp
   H2O [cytosol] + ATP [cytosol] + Zn2+ [periplasm] → ADP [cytosol] + Phosphate [cytosol] + Zn2+ [cytosol] + H+ [cytosol]

112. ijo1366_T_ECOLI_1896_ZN2t3pp
   Zn2+ [cytosol] + H+ [periplasm] → Zn2+ [periplasm] + H+ [cytosol]

113. ijo1366_T_ECOLI_2075_ZN2tpp
   Zn2+ [periplasm] → Zn2+ [cytosol]

114. ijo1366_T_ECOLI_1641_ZN2abcpp
   H2O [cytosol] + ATP [cytosol] + Zn2+ [cytosol] → ADP [cytosol] + Phosphate [cytosol] + Zn2+ [periplasm] + H+ [cytosol]

115. ijo1366_T_ECOLI_1723_ETHAtex
   etha [extracellular space] ⇌ etha [periplasm]

116. ijo1366_T_ECOLI_1724_ETHAt2pp
   H+ [periplasm] + etha [periplasm] → H+ [cytosol] + etha [cytosol]

117. ijo1366_T_ECOLI_1598_PA140abcpp
   H2O [cytosol] + ATP [cytosol] + 1,2-ditetradecanoyl-sn-glycerol 3-phosphate [cytosol] → ADP [cytosol] + Phosphate [cytosol] + H+ [cytosol] + pa140 [periplasm]

118. ijo1366_T_ECOLI_1414_2AGPG160tipp
   2agpg160 [periplasm] → 2-Acyl-sn-glycero-3-phosphoglycerol (n-C16:0) [cytosol]

119. ijo1366_T_ECOLI_1455_ACGAtex
   acgam [extracellular space] ⇌ acgam [periplasm]

120. ijo1366_T_ECOLI_1456_ACGAptspp
   Phosphoenolpyruvate [cytosol] + acgam [periplasm] → Pyruvate [cytosol] + acgam6p [cytosol]

121. ijo1366_T_ECOLI_1725_ETHSO3tex
   ethso3 [extracellular space] ⇌ ethso3 [periplasm]

122. ijo1366_T_ECOLI_1550_ETHSO3abcpp
   H2O [cytosol] + ATP [cytosol] + ethso3 [periplasm] → ADP [cytosol] + Phosphate [cytosol] + H+ [cytosol] + Ethanesulfonate [cytosol]

123. ijo1366_T_ECOLI_1750_FORtex
   for [extracellular space] ⇌ for [periplasm]

124. ECOLI_1752_FDH4pp_nottransport
   for [periplasm] + 2 H+ [cytosol] + Q [cytosol] → CO2 [cytosol] + H+ [periplasm] + QH2 [cytosol]

125. ijo1366_ECOLI_1987_NO3R1bpp_nottransport
   Nitrate [periplasm] + QH2 [cytosol] → H2O [periplasm] + Nitrite [periplasm] + Q [cytosol]

126. ijo1366_T_ECOLI_1366_NTRIR4pp
   2 H+ [periplasm] + Nitrite [periplasm] + 3 Menaquinol [cytosol] → 2 H2O [periplasm] + 3 mql7 [cytosol] + nh4 [periplasm]

127. ijo1366_T_ECOLI_1360_HYD2pp
   2 H+ [cytosol] + H2 [cytosol] + mql7 [cytosol] → 2 H+ [periplasm] + Menaquinol [cytosol]

128. ijo1366_ECOLI_1709_DMSOR1pp_nottransport
   Menaquinol [cytosol] + DMSO [periplasm] → H2O [periplasm] + Methyl sulfide [periplasm] + mql7 [cytosol]

129. ijo1366_T_ECOLI_1707_DMStex
   dms [extracellular space] ⇌ Methyl sulfide [periplasm]

130. ijo1366_T_ECOLI_1379_NADH17pp
   NADH [cytosol] + 4 H+ [cytosol] + mql7 [cytosol] → NAD [cytosol] + 3 H+ [periplasm] + Menaquinol [cytosol]

131. ijo1366_ECOLI_1963_NO3R2bpp_nottransport
   Nitrate [periplasm] + Menaquinol [cytosol] → H2O [periplasm] + Nitrite [periplasm] + mql7 [cytosol]

132. ijo1366_T_ECOLI_1866_NO2t2rpp
   H+ [periplasm] + Nitrite [periplasm] ⇌ H+ [cytosol] + no2 [cytosol]

133. ijo1366_T_ECOLI_1984_NO3t7pp
   no2 [cytosol] + Nitrate [periplasm] → Nitrite [periplasm] + no3 [cytosol]

134. ijo1366_T_ECOLI_1371_NTRIR3pp
   2 H+ [periplasm] + Nitrite [periplasm] + 3 QH2 [cytosol] → 2 H2O [periplasm] + 3 Q [cytosol] + nh4 [periplasm]

135. ijo1366_ECOLI_1798_GLCDpp_nottransport
   H2O [periplasm] + glc-D [periplasm] + Q [cytosol] → H+ [periplasm] + glcn [periplasm] + QH2 [cytosol]

136. ijo1366_T_ECOLI_1378_CYTBO3_4pp
   0.5 O2 [cytosol] + 4 H+ [cytosol] + QH2 [cytosol] → H2O [cytosol] + 4 H+ [periplasm] + Q [cytosol]

137. ijo1366_T_ECOLI_1380_NADH16pp
   NADH [cytosol] + 4 H+ [cytosol] + Q [cytosol] → NAD [cytosol] + 3 H+ [periplasm] + QH2 [cytosol]

138. ijo1366_T_ECOLI_1365_NO3R1pp
   2 H+ [cytosol] + no3 [cytosol] + QH2 [cytosol] → H2O [cytosol] + 2 H+ [periplasm] + no2 [cytosol] + Q [cytosol]

139. ijo1366_T_ECOLI_1361_HYD1pp
   2 H+ [cytosol] + H2 [cytosol] + Q [cytosol] → 2 H+ [periplasm] + QH2 [cytosol]

140. ijo1366_T_ECOLI_1359_CYTBDpp
   0.5 O2 [cytosol] + 2 H+ [cytosol] + QH2 [cytosol] → H2O [cytosol] + 2 H+ [periplasm] + Q [cytosol]

141. Formate dehydrogenase (quinone-8) (periplasm) (ijo1366_FDH4pp)
   for [periplasm] + 2 H+ [cytosol] + Q [cytosol] → co2 [periplasm] + H+ [periplasm] + QH2 [cytosol]

142. ijo1366_T_ECOLI_1985_NO2tex
   no2 [extracellular space] ⇌ Nitrite [periplasm]

143. ijo1366_T_ECOLI_1364_NO3R2pp
   2 H+ [cytosol] + no3 [cytosol] + Menaquinol [cytosol] → H2O [cytosol] + 2 H+ [periplasm] + no2 [cytosol] + mql7 [cytosol]

144. ECOLI_1751_FDH5pp_nottransport
   for [periplasm] + 2 H+ [cytosol] + mql7 [cytosol] → CO2 [cytosol] + H+ [periplasm] + Menaquinol [cytosol]

145. ijo1366_T_ECOLI_1363_CYTBD2pp
   0.5 O2 [cytosol] + 2 H+ [cytosol] + Menaquinol [cytosol] → H2O [cytosol] + 2 H+ [periplasm] + mql7 [cytosol]

146. Formate Dehydrogenase (menaquinone-8) (periplasm) (ijo1366_FDH5pp)
   for [periplasm] + 2 H+ [cytosol] + mql7 [cytosol] → co2 [periplasm] + H+ [periplasm] + Menaquinol [cytosol]

147. ijo1366_ECOLI_1863_TMAOR1pp_nottransport
   H+ [periplasm] + tmao [periplasm] + Menaquinol [cytosol] → H2O [periplasm] + tma [periplasm] + mql7 [cytosol]

148. ijo1366_T_ECOLI_2043_TMAtex
   tma [extracellular space] ⇌ tma [periplasm]

149. ijo1366_T_ECOLI_1753_FORt2pp
   for [periplasm] + H+ [periplasm] → for [cytosol] + H+ [cytosol]

150. ijo1366_T_ECOLI_1749_FORtppi
   for [cytosol] → for [periplasm]

151. ijo1366_T_ECOLI_1823_GLYC3Ptex
   glyc3p [extracellular space] ⇌ glyc3p [periplasm]

152. ijo1366_T_ECOLI_1569_GLYC3Pabcpp
   H2O [cytosol] + ATP [cytosol] + glyc3p [periplasm] → ADP [cytosol] + Phosphate [cytosol] + H+ [cytosol] + Glycerol-3-phosphate [cytosol]

153. ijo1366_T_ECOLI_1824_GLYC3Pt6pp
   Phosphate [cytosol] + glyc3p [periplasm] → Phosphate [periplasm] + Glycerol-3-phosphate [cytosol]

154. ijo1366_T_ECOLI_1976_NH4tex
   nh4 [extracellular space] ⇌ nh4 [periplasm]

155. ijo1366_T_ECOLI_1730_FALDtex
   fald [extracellular space] ⇌ fald [periplasm]

156. ijo1366_T_ECOLI_1731_FALDtpp
   fald [periplasm] ⇌ Formaldehyde [cytosol]

157. ijo1366_T_ECOLI_2016_PSERtex
   pser-L [extracellular space] ⇌ pser-L [periplasm]

158. ijo1366_T_ECOLI_1936_MALtex
   mal-L [extracellular space] ⇌ mal-L [periplasm]

159. ijo1366_T_ECOLI_1376_MALt2_3pp
   3 H+ [periplasm] + mal-L [periplasm] → 3 H+ [cytosol] + L-Malate [cytosol]

160. L-malate transport out via proton antiport (periplasm) (ijo1366_MALt3pp)
   H+ [periplasm] + L-Malate [cytosol] → H+ [cytosol] + mal-L [periplasm]

161. ijo1366_T_ECOLI_1368_MALt2_2pp
   2 H+ [periplasm] + mal-L [periplasm] → 2 H+ [cytosol] + L-Malate [cytosol]

162. ijo1366_T_ECOLI_1650_CBL1tonex
   H+ [periplasm] + cbl1 [extracellular space] → H+ [cytosol] + cbl1 [periplasm]

163. ijo1366_T_ECOLI_1525_CBL1abcpp
   H2O [cytosol] + ATP [cytosol] + cbl1 [periplasm] → ADP [cytosol] + Phosphate [cytosol] + H+ [cytosol] + cbl1 [cytosol]

164. ijo1366_T_ECOLI_1687_CYStex
   cys-L [extracellular space] ⇌ cys-L [periplasm]

165. ijo1366_T_ECOLI_1549_CYSabcpp
   H2O [cytosol] + ATP [cytosol] + cys-L [periplasm] → ADP [cytosol] + Phosphate [cytosol] + H+ [cytosol] + L-Cysteine [cytosol]

166. ijo1366_T_ECOLI_1548_CYSabc2pp
   H2O [cytosol] + ATP [cytosol] + L-Cysteine [cytosol] → ADP [cytosol] + Phosphate [cytosol] + H+ [cytosol] + cys-L [periplasm]

167. ijo1366_T_ECOLI_1686_CYStpp
   L-Cysteine [cytosol] → cys-L [periplasm]

168. T_ECOLI_1739_FE3HOXUtex
   H+ [periplasm] + fe3hox-un [cytosol] → H+ [cytosol] + fe3hox-un [periplasm]

169. T_ECOLI_1740_FE3HOXUtpp
   H+ [periplasm] + fe3hox-un [periplasm] → H+ [cytosol] + fe3hox-un [extracellular space]

170. Fe(III)hydroxamate unloaded secretion (extracellular) (ijo1366_FE3HOXUtpp)
   H+ [periplasm] + fe3hox-un [periplasm] → H+ [cytosol] + fe3hox-un [extracellular space]

171. ijo1366_T_ECOLI_1779_GALCTtex
   galct-D [extracellular space] ⇌ galct-D [periplasm]

172. ijo1366_T_ECOLI_1780_GALCTt2rpp
   H+ [periplasm] + galct-D [periplasm] ⇌ H+ [cytosol] + galct-D [cytosol]

173. ijo1366_T_ECOLI_1685_CYSDtex
   cys-D [extracellular space] ⇌ D-Cysteine [periplasm]

174. ijo1366_T_ECOLI_1547_CYSDabcpp
   H2O [cytosol] + ATP [cytosol] + D-Cysteine [periplasm] → ADP [cytosol] + Phosphate [cytosol] + H+ [cytosol] + D-Cysteine [cytosol]

175. ijo1366_T_ECOLI_1828_GMPtex
   gmp [extracellular space] ⇌ gmp [periplasm]

176. ijo1366_T_ECOLI_1775_GALBDtex
   gal-bD [extracellular space] ⇌ gal-bD [periplasm]

177. ijo1366_T_ECOLI_1604_PE120abcpp
   H2O [cytosol] + ATP [cytosol] + Phosphatidylethanolamine (didodecanoyl, n-C12:0) [cytosol] → ADP [cytosol] + Phosphate [cytosol] + H+ [cytosol] + pe120 [periplasm]

178. ijo1366_T_ECOLI_1662_CO2tpp
   co2 [periplasm] ⇌ CO2 [cytosol]

179. ijo1366_T_ECOLI_2070_XMPtex
   xmp [extracellular space] ⇌ xmp [periplasm]

180. ijo1366_T_ECOLI_1387_12DGR181tipp
   12dgr181 [periplasm] → 1,2-Diacyl-sn-glycerol (dioctadec-11-enoyl, n-C18:1) [cytosol]

181. ijo1366_T_ECOLI_1425_2AGPA161tipp
   2hdec9eg3p [periplasm] → 2-hexadec-9-enoyl-sn-glycerol 3-phosphate [cytosol]

182. ijo1366_T_ECOLI_2018_PYRtex
   Pyruvate [extracellular space] ⇌ pyr [periplasm]

183. ijo1366_T_ECOLI_2046_TRPtex
   trp-L [extracellular space] ⇌ trp-L [periplasm]

184. ijo1366_T_ECOLI_1885_TRPt2rpp
   trp-L [periplasm] + H+ [periplasm] ⇌ L-Tryptophan [cytosol] + H+ [cytosol]

185. ijo1366_T_ECOLI_2015_PSCLYStex
   psclys [extracellular space] ⇌ psclys [periplasm]

186. ijo1366_T_ECOLI_1872_PSCLYSt2pp
   H+ [periplasm] + psclys [periplasm] → H+ [cytosol] + Psicoselysine [cytosol]

187. ijo1366_T_ECOLI_1413_2AGPG141tipp
   2agpg141 [periplasm] → 2-Acyl-sn-glycero-3-phosphoglycerol (n-C14:1) [cytosol]

188. ijo1366_ECOLI_1497_AGM3Pt2pp_nottransport
   H+ [periplasm] + anhgm3p [periplasm] → H+ [cytosol] + N-Acetyl-D-glucosamine(anhydrous)N-Acetylmuramyl-tripeptide [cytosol]

189. ijo1366_T_ECOLI_1390_12PPDStex
   12ppd-S [extracellular space] ⇌ 12ppd-S [periplasm]

190. ijo1366_T_ECOLI_1391_12PPDStpp
   12ppd-S [periplasm] ⇌ 12ppd-S [cytosol]

191. ijo1366_T_ECOLI_2023_DSERtex
   ser-D [extracellular space] ⇌ ser-D [periplasm]

192. ijo1366_T_ECOLI_1876_DSERt2pp
   H+ [periplasm] + ser-D [periplasm] → H+ [cytosol] + ser-D [cytosol]

193. ijo1366_T_ECOLI_1622_PGP161abcpp
   H2O [cytosol] + ATP [cytosol] + Phosphatidylglycerophosphate (dihexadec-9-enoyl, n-C16:1) [cytosol] → ADP [cytosol] + Phosphate [cytosol] + H+ [cytosol] + pgp161 [periplasm]

194. ijo1366_T_ECOLI_1776_GALtex
   gal [extracellular space] ⇌ gal [periplasm]

195. ijo1366_T_ECOLI_1564_GALabcpp
   H2O [cytosol] + ATP [cytosol] + gal [periplasm] → ADP [cytosol] + Phosphate [cytosol] + H+ [cytosol] + gal [cytosol]

196. ijo1366_T_ECOLI_1777_GALt2pp
   H+ [periplasm] + gal [periplasm] → H+ [cytosol] + gal [cytosol]

197. ijo1366_T_ECOLI_1433_3CMPtex
   3'-CMP [extracellular space] ⇌ 3cmp [periplasm]

198. ijo1366_T_ECOLI_1655_CHLtex
   chol [extracellular space] ⇌ chol [periplasm]

199. ijo1366_T_ECOLI_1528_CHLabcpp
   H2O [cytosol] + ATP [cytosol] + chol [periplasm] → ADP [cytosol] + Phosphate [cytosol] + H+ [cytosol] + chol [cytosol]

200. ijo1366_T_ECOLI_1656_CHLt2pp
   H+ [periplasm] + chol [periplasm] → H+ [cytosol] + chol [cytosol]

201. ijo1366_T_ECOLI_1927_4PEPTtex
   LalaDgluMdapDala [extracellular space] ⇌ LalaDgluMdapDala [periplasm]

202. ijo1366_ECOLI_1928_4PEPTabcpp_nottransport
   H2O [cytosol] + ATP [cytosol] + LalaDgluMdapDala [periplasm] → ADP [cytosol] + Phosphate [cytosol] + H+ [cytosol] + L-alanine-D-glutamate-meso-2,6-diaminoheptanedioate-D-alanine [cytosol]

203. ijo1366_T_ECOLI_1453_ACGALtex
   acgal [extracellular space] ⇌ acgal [periplasm]

204. ijo1366_T_ECOLI_1978_NI2tex
   ni2 [extracellular space] ⇌ ni2 [periplasm]

205. ijo1366_T_ECOLI_1595_NI2uabcpp
   H2O [cytosol] + ATP [cytosol] + ni2 [periplasm] → ADP [cytosol] + Phosphate [cytosol] + H+ [cytosol] + ni2 [cytosol]

206. ijo1366_T_ECOLI_1594_NI2abcpp
   H2O [cytosol] + ATP [cytosol] + ni2 [cytosol] → ADP [cytosol] + Phosphate [cytosol] + H+ [cytosol] + ni2 [periplasm]

207. ijo1366_T_ECOLI_1979_NI2tpp
   ni2 [periplasm] → ni2 [cytosol]

208. ijo1366_T_ECOLI_1865_NI2t3pp
   H+ [periplasm] + ni2 [cytosol] → H+ [cytosol] + ni2 [periplasm]

209. ijo1366_T_ECOLI_1726_ETOHtex
   etoh [extracellular space] ⇌ etoh [periplasm]

210. T_ECOLI_1727_ETOHt2rpp
   H+ [periplasm] + etoh [periplasm] ⇌ H+ [cytosol] + etoh [cytosol]

211. Ethanol reversible transport via diffusion (periplasm) (ijo1366_ETOHtrpp)
   etoh [periplasm] ⇌ etoh [cytosol]

212. ijo1366_T_ECOLI_1398_23CGMPtex
   23cgmp [extracellular space] ⇌ 23cgmp [periplasm]

213. ijo1366_T_ECOLI_1597_PA120abcpp
   H2O [cytosol] + ATP [cytosol] + 1,2-didodecanoyl-sn-glycerol 3-phosphate [cytosol] → ADP [cytosol] + Phosphate [cytosol] + H+ [cytosol] + pa120 [periplasm]

214. T_ECOLI_1115_DM_OXAM
   oxam [cytosol] → oxam [extracellular space]

215. ijo1366_T_ECOLI_1612_PG140abcpp
   H2O [cytosol] + ATP [cytosol] + Phosphatidylglycerol (ditetradecanoyl, n-C14:0) [cytosol] → ADP [cytosol] + Phosphate [cytosol] + H+ [cytosol] + pg140 [periplasm]

216. ijo1366_T_ECOLI_1458_ACMANAtex
   acmana [extracellular space] ⇌ acmana [periplasm]

217. ijo1366_T_ECOLI_1459_ACMANAptspp
   Phosphoenolpyruvate [cytosol] + acmana [periplasm] → Pyruvate [cytosol] + acmanap [cytosol]

218. ijo1366_T_ECOLI_1419_DDGLCNtex
   2ddglcn [extracellular space] ⇌ 2ddglcn [periplasm]

219. ijo1366_T_ECOLI_1420_DDGLCNt2rpp
   H+ [periplasm] + 2ddglcn [periplasm] ⇌ H+ [cytosol] + 2ddglcn [cytosol]

220. ijo1366_T_ECOLI_1773_G6Ptex
   g6p [extracellular space] ⇌ g6p [periplasm]

221. ijo1366_T_ECOLI_1774_G6Pt6_2pp
   2 Phosphate [cytosol] + g6p [periplasm] → 2 Phosphate [periplasm] + D-glucose-6-phosphate [cytosol]

222. ijo1366_T_ECOLI_1617_PG181abcpp
   H2O [cytosol] + ATP [cytosol] + Phosphatidylglycerol (dioctadec-11-enoyl, n-C18:1) [cytosol] → ADP [cytosol] + Phosphate [cytosol] + H+ [cytosol] + pg181 [periplasm]

223. ijo1366_T_ECOLI_1990_O2tex
   o2 [extracellular space] ⇌ O2 [periplasm]

224. ijo1366_T_ECOLI_1682_CYANtex
   cyan [extracellular space] ⇌ cyan [periplasm]

225. ijo1366_T_ECOLI_1911_HYXNtex
   hxan [extracellular space] ⇌ hxan [periplasm]

226. ijo1366_T_ECOLI_1912_HYXNtpp
   hxan [periplasm] ⇌ HYXN [cytosol]

227. ijo1366_T_ECOLI_1451_ACALDtex
   Acetaldehyde [extracellular space] ⇌ acald [periplasm]

228. ijo1366_T_ECOLI_1452_ACALDtpp
   acald [periplasm] ⇌ Acetaldehyde [cytosol]

229. ijo1366_T_ECOLI_1606_PE141abcpp
   H2O [cytosol] + ATP [cytosol] + Phosphatidylethanolamine (ditetradec-7-enoyl, n-C14:1) [cytosol] → ADP [cytosol] + Phosphate [cytosol] + H+ [cytosol] + pe141 [periplasm]

230. ijo1366_T_ECOLI_1683_CYNTtex
   cynt [extracellular space] ⇌ cynt [periplasm]

231. ijo1366_T_ECOLI_1684_CYNTt2pp
   H+ [periplasm] + cynt [periplasm] → H+ [cytosol] + cynt [cytosol]

232. ijo1366_T_ECOLI_1437_HPPPNtex
   3hpppn [extracellular space] ⇌ 3hpppn [periplasm]

233. ijo1366_T_ECOLI_1438_HPPPNt2rpp
   3hpppn [periplasm] + H+ [periplasm] ⇌ 3-(3-hydroxy-phenyl)propionate [cytosol] + H+ [cytosol]

234. ijo1366_T_ECOLI_1841_HOMt2pp
   H+ [periplasm] + hom-L [cytosol] → H+ [cytosol] + hom-L [periplasm]

235. ijo1366_T_ECOLI_1909_HOMtex
   hom-L [extracellular space] ⇌ hom-L [periplasm]

236. ijo1366_T_ECOLI_1757_FRULYStex
   frulys [extracellular space] ⇌ frulys [periplasm]

237. ijo1366_T_ECOLI_1758_FRULYSt2pp
   H+ [periplasm] + frulys [periplasm] → H+ [cytosol] + Fructoselysine [cytosol]

238. ijo1366_T_ECOLI_1787_GALURtex
   galur [extracellular space] ⇌ galur [periplasm]

239. ijo1366_T_ECOLI_1788_GALURt2rpp
   H+ [periplasm] + galur [periplasm] ⇌ H+ [cytosol] + galur [cytosol]

240. ijo1366_T_ECOLI_1789_GAMtex
   gam [extracellular space] ⇌ gam [periplasm]

241. ijo1366_T_ECOLI_1790_GAMptspp
   Phosphoenolpyruvate [cytosol] + gam [periplasm] → Pyruvate [cytosol] + gam6p [cytosol]

242. ijo1366_T_ECOLI_1804_GLCURtex
   Glucuronate [extracellular space] ⇌ glcur [periplasm]

243. ijo1366_T_ECOLI_1805_GLCURt2rpp
   H+ [periplasm] + glcur [periplasm] ⇌ H+ [cytosol] + glcur [cytosol]

244. ijo1366_T_ECOLI_2028_SO3tex
   so3 [extracellular space] ⇌ so3 [periplasm]

245. ijo1366_T_ECOLI_1908_HIStex
   his-L [extracellular space] ⇌ his-L [periplasm]

246. ijo1366_T_ECOLI_1840_HISt2rpp
   H+ [periplasm] + his-L [periplasm] ⇌ H+ [cytosol] + L-Histidine [cytosol]

247. ijo1366_T_ECOLI_1573_HISabcpp
   H2O [cytosol] + ATP [cytosol] + his-L [periplasm] → ADP [cytosol] + Phosphate [cytosol] + H+ [cytosol] + L-Histidine [cytosol]

248. ijo1366_T_ECOLI_1626_PIuabcpp
   H2O [cytosol] + ATP [cytosol] + Phosphate [periplasm] → ADP [cytosol] + 2 Phosphate [cytosol] + H+ [cytosol]

249. ijo1366_T_ECOLI_1680_CU2tex
   cu2 [extracellular space] ⇌ cu2 [periplasm]

250. ijo1366_T_ECOLI_1681_CU2tpp
   cu2 [periplasm] → cu2 [cytosol]

251. ijo1366_T_ECOLI_1546_CU2abcpp
   H2O [cytosol] + ATP [cytosol] + cu2 [cytosol] → ADP [cytosol] + Phosphate [cytosol] + H+ [cytosol] + cu2 [periplasm]

252. ijo1366_T_ECOLI_1811_GLYtex
   gly [extracellular space] ⇌ gly [periplasm]

253. ijo1366_T_ECOLI_1812_GLYt2pp
   gly [periplasm] + H+ [periplasm] → Glycine [cytosol] + H+ [cytosol]

254. ijo1366_T_ECOLI_2071_XTSNtex
   xtsn [extracellular space] ⇌ xtsn [periplasm]

255. ijo1366_T_ECOLI_1893_XTSNt2rpp
   H+ [periplasm] + xtsn [periplasm] ⇌ H+ [cytosol] + xtsn [cytosol]

256. ijo1366_T_ECOLI_2067_VALtex
   val-L [extracellular space] ⇌ L-Valine [periplasm]

257. ijo1366_T_ECOLI_1891_VALt2rpp
   H+ [periplasm] + L-Valine [periplasm] ⇌ H+ [cytosol] + L-Valine [cytosol]

258. ijo1366_T_ECOLI_1639_VALabcpp
   H2O [cytosol] + ATP [cytosol] + L-Valine [periplasm] → ADP [cytosol] + Phosphate [cytosol] + H+ [cytosol] + L-Valine [cytosol]

259. ijo1366_T_ECOLI_1910_HXAtex
   hxa [extracellular space] ⇌ hxa [periplasm]

260. ijo1366_ECOLI_1533_FACOAL60t2pp_nottransport
   ATP [cytosol] + CoA [cytosol] + H+ [periplasm] + hxa [periplasm] → PPi [cytosol] + AMP [cytosol] + H+ [cytosol] + hxcoa [cytosol]

261. ijo1366_T_ECOLI_1842_HEXt2rpp
   H+ [periplasm] + hxa [periplasm] ⇌ H+ [cytosol] + hxa [cytosol]

262. ijo1366_T_ECOLI_1406_2AGPE141tipp
   2agpe141 [periplasm] → 2-Acyl-sn-glycero-3-phosphoethanolamine (n-C14:1) [cytosol]

263. ijo1366_T_ECOLI_1625_PHEMEabcpp
   H2O [cytosol] + ATP [cytosol] + Heme [cytosol] → ADP [cytosol] + Phosphate [cytosol] + pheme [periplasm] + H+ [cytosol]

264. ijo1366_T_ECOLI_2005_PHEMEtiex
   pheme [periplasm] → pheme [extracellular space]

265. ijo1366_T_ECOLI_1400_23DAPPAtex
   23dappa [extracellular space] ⇌ 23dappa [periplasm]

266. ijo1366_T_ECOLI_1401_23DAPPAt2pp
   H+ [periplasm] + 23dappa [periplasm] → H+ [cytosol] + 2,3-Diaminopropionate [cytosol]

267. ijo1366_T_ECOLI_1924_L_LACtex
   lac-L [extracellular space] ⇌ lac-L [periplasm]

268. ijo1366_T_ECOLI_1851_L_LACt2rpp
   H+ [periplasm] + lac-L [periplasm] ⇌ H+ [cytosol] + lac-L [cytosol]

269. ijo1366_T_ECOLI_1744_FECRMtonex
   H+ [periplasm] + fecrm [extracellular space] → H+ [cytosol] + fecrm [periplasm]

270. ijo1366_T_ECOLI_1556_FECRMabcpp
   H2O [cytosol] + ATP [cytosol] + fecrm [periplasm] → ADP [cytosol] + Phosphate [cytosol] + H+ [cytosol] + fecrm [cytosol]

271. ijo1366_T_ECOLI_1505_ARBTNtpp
   H+ [periplasm] + Aerobactin minus Fe3 [cytosol] → H+ [cytosol] + arbtn [periplasm]